De Novo Triacylglycerol Biosynthesis TG(i-22:0/10:0/18:0) (PW150423)

Organism: Mus musculus
Category: Metabolic
Propagated by homology from PW042490

Description
A triglyceride (TG, triacylglycerol, TAG, or triacylglyceride) is an ester derived from glycerol and three fatty acids. Triglycerides are the main constituents of body fat in humans and other animals, as well as vegetable fat. They are also present in the blood to enable the bidirectional transference of adipose fat and blood glucose from the liver, and are a major component of human skin oils. (Wikipedia) De novo biosynthesis of triglycerides is also known as the phosphatidic acid pathway, and it is mainly associated with the liver and adipose tissue. All membrane-localized enzymes are coloured dark green in the image. First, dihydroxyacetone phosphate (or glycerone phosphate) from glycolysis is used by the cytosolic enzyme glycerol-3-phosphate dehydrogenase [NAD(+)] to synthesize sn-glycerol 3-phosphate. Second, the mitochondrial outer membrane enzyme glycerol-3-phosphate acyltransferase esterifies an acyl-group to the sn-1 position of sn-glycerol 3-phosphate to form 1-acyl-sn-glycerol 3-phosphate (lysophosphatidic acid or LPA). The next three steps are localized to the endoplasmic reticulum membrane. The enzyme 1-acyl-sn-glycerol-3-phosphate acyltransferase converts LPA into phosphatidic acid (1,2-diacyl-sn-glycerol 3-phosphate) by esterifying an acyl-group to the sn-2 position of the glycerol backbone. Next, magnesium-dependent phosphatidate phosphatase catalyzes the conversion of phosphatidic acid into diacylglycerol. Last, the enzyme diacylglycerol O-acyltransferase synthesizes triacylglycerol from diacylglycerol and a fatty acyl-CoA.

Proteins
Glycerol-3-phosphate dehydrogenase [NAD(+)], cytoplasmic (Gpd1, P13707)

Metabolites
Coenzyme A; Decanoyl-CoA; DG(i-22:0/10:0/0:0); Dihydroxyacetone phosphate; Glycerol 3-phosphate; Hydrogen Ion; Isodocosanoyl-CoA; LysoPA(i-22:0/0:0); NAD; NADH; PA(i-22:0/10:0); Phosphate; Stearoyl-CoA; TG(i-22:0/10:0/18:0); Water

Reactions among these elements
1. Dihydroxyacetone phosphate + NADH => Glycerol 3-phosphate + NAD; enzyme: Glycerol-3-phosphate dehydrogenase [NAD(+)], cytoplasmic (Gpd1)
2. Isodocosanoyl-CoA + Glycerol 3-phosphate => Coenzyme A + LysoPA(i-22:0/0:0); enzyme: Glycerol-3-phosphate acyltransferase (Gpam)
3. LysoPA(i-22:0/0:0) + Decanoyl-CoA => Coenzyme A + PA(i-22:0/10:0); enzyme: 1-Acyl-sn-glycerol-3-phosphate acyltransferase
4. PA(i-22:0/10:0) + Water => DG(i-22:0/10:0/0:0) + Phosphate; enzyme: Phosphatidate phosphatase
5. DG(i-22:0/10:0/0:0) + Stearoyl-CoA => TG(i-22:0/10:0/18:0) + Coenzyme A; enzyme: Diacylglycerol O-acyltransferase